One subsystem of Coproplasma_avistercoris_corn_gapFilled_adapted (ParkinsonLab/Chicken_microbiome), a genome-scale metabolic model of an organism or community that the file does not name: 3 reactions and 3 genes.

reaction | equation | compartment | EC | gene rule | PMID
5-phosphoribosylamine:diphosphate phospho-alpha-D-ribosyltransferase (glutamate-amidating) | H2O + L-Glutamine + PRPP -> H+ + L-Glutamate + PPi + 5-Phosphoribosylamine | cytosol | 2.4.2.14 | k141_44_1436_105 | -
5-Phospho-D-ribosylamine:glycine ligase (ADP-forming) | ATP + Glycine + 5-Phosphoribosylamine -> H+ + ADP + Phosphate + GAR | cytosol | 6.3.4.13, 6.3.1.3 | k141_117_8_1096 | -
2-(Formamido)-N1-(5-phosphoribosyl)acetamidine cyclo-ligase (ADP-forming) | ATP + 5'-Phosphoribosylformylglycinamidine -> H+ + ADP + Phosphate + AIR | cytosol | 6.3.3.1 | k141_86_2503_1505 | -

Genes: k141_44_1436_105, k141_117_8_1096, k141_86_2503_1505

Subsystem: 5-aminoimidazole ribonucleotide biosynthesis II